SRR9206111.asm1 (Gibbons-Lab/2021_microbiome_course_data): Cofactor and Prosthetic Group Metabolism
Organism: an organism or community that the file does not name
22 reactions and 34 genes.
The model file names no subsystems; reactions are grouped by the subsystem or pathway that their identifiers have in BiGG, VMH, KEGG or MetaCyc, so a group may be only a fragment of its pathway.

1. Alkaline phosphatase (Dihydroneopterin)
   2-Amino-4-hydroxy-6-(erythro-1,2,3-trihydroxypropyl)dihydropteridine triphosphate + 3 H2O → Dihydroneopterin + 2 H+ + 3 Phosphate  (cytosol)
   Genes: k141_900_32

2. GTP cyclohydrolase II
   GTP + 3 H2O → 2 5 Diamino 6 hydroxy 4 5 phosphoribosylamino pyrimidine + Formate + 2 H+ + Diphosphate  (cytosol)
   Genes: k141_1212_8

3. ATP:GTP 3'-diphosphotransferase, EC 2.7.6.5
   ATP + GTP → AMP + Guanosine 3'-diphosphate 5'-triphosphate + H+  (cytosol)
   Genes: k141_580_104 or k141_752_4

4. 6-hydroxymethyl-dihydropterin pyrophosphokinase
   6-hydroxymethyl dihydropterin + ATP → 6-hydroxymethyl-dihydropterin pyrophosphate + AMP + H+  (cytosol)
   Genes: k141_388_19

5. Lipoate-ATP adenylate transferase
   ATP + H+ + Lipoate → Lipoyl-AMP + Diphosphate  (cytosol)
   Genes: k141_1172_329

6. Nicotinamide ribonucleotide phosphohydrolase
   H2O + NMN → Phosphate + N Ribosylnicotinamide  (cytosol)
   Genes: k141_624_13

7. Purine-nucleoside phosphorylase
   Phosphate + N Ribosylnicotinamide ⇌ Nicotinamide + Alpha-D-Ribose 1-phosphate + H+  (cytosol)
   Genes: k141_1181_13 or k141_442_103

8. Nucleotide phosphatase
   Nicotinate D-ribonucleoside + Phosphate ⇌ Nicotinate + Alpha-D-Ribose 1-phosphate + H+  (cytosol)
   Genes: k141_1181_13 or k141_442_103

9. Pantothenate synthase
   Beta-Alanine + ATP + (R)-Pantoate → AMP + (R)-Pantothenate + Diphosphate + H+  (cytosol)
   Genes: k141_1094_5

10. Phosphopantothenate-cysteine ligase
   D-4'-Phosphopantothenate + CTP + L-Cysteine → N-((R)-4-Phosphopantothenoyl)-L-cysteine + CMP + Diphosphate + H+  (cytosol)
   Genes: k141_982_128

11. Pyridoxal kinase
   ATP + Pyridoxal → ADP + Pyridoxal 5'-phosphate + H+  (cytosol)
   Genes: k141_784_15

12. Riboflavin kinase
   ATP + Riboflavin C17H20N4O6 → ADP + FMN C17H19N4O9P + H+  (cytosol)
   Genes: k141_722_15

13. FMN adenylyltransferase
   ATP + FMN C17H19N4O9P + H+ → FAD + Diphosphate  (cytosol)
   Genes: k141_722_15

14. Riboflavin synthase
   4-(1-D-Ribitylamino)-5-aminouracil + 3,4-dihydroxy-2-butanone 4-phosphate → 6,7-Dimethyl-8-(1-D-ribityl)lumazine + 2 H2O + Phosphate  (cytosol)
   Genes: k141_1103_4

15. Staphyloferrin A Mediated Iron Acquisition
   Fe2+ + Staphyloferrin A ⇌ Iron bound extracellular staphyloferrin A  (extracellular space)
   Genes: k141_946_6

16. Staphyloferrin B Mediated Iron Acquisition
   Fe2+ + Staphyloferrin B ⇌ Iron bound extracellular staphyloferrin B  (extracellular space)
   Genes: k141_946_6

17. Superoxide dismutase
   2 Superoxide anion + 2 H+ → Hydrogen peroxide + O2  (cytosol)
   Genes: k141_282_8 or k141_61_144

18. O-succinylbenzoate-CoA ligase
   ATP + CoA + O-Succinylbenzoate → AMP + Diphosphate + O-Succinylbenzoyl-CoA  (cytosol)
   Genes: k141_722_120

19. Hydrogen peroxide reductase (thioredoxin), EC 1.11.1.15, 1.11.1.16
   Hydrogen peroxide + Reduced thioredoxin → 2 H2O + Oxidized thioredoxin  (cytosol)
   Genes: k141_1342_8 or k141_254_70 or k141_61_274 or k141_707_4 or k141_815_2 or k141_982_284 or (k141_1172_21 and k141_580_34) or (k141_1172_21 and k141_815_2) or (k141_1342_8 and k141_254_70) or (k141_1342_8 and k141_707_4) or (k141_1342_8 and k141_982_284) or (k141_144_10 and k141_580_34) or (k141_144_10 and k141_707_4) or (k141_254_70 and k141_815_2) or (k141_1172_48 and k141_1172_49 and k141_580_34) or (k141_1172_48 and k141_254_70 and k141_580_34) or (k141_1342_8 and k141_254_70 and k141_707_4) or (k141_1342_8 and k141_254_70 and k141_982_284)

20. Glycine-cleavage complex
   GcvH N6-(lipoyl)lysine + Glycine + H+ → CO2 + S-Aminomethyldihydrolipoylprotein (gcvH)  (cytosol)
   Genes: k141_113_8 and k141_1226_1 and k141_464_3

21. Glycine cleavage complex
   S-Aminomethyldihydrolipoylprotein (gcvH) + 5,6,7,8-Tetrahydrofolate → Dihydrolipolprotein (gcvH) + 5,10-Methylenetetrahydrofolate + Ammonium  (cytosol)
   Genes: k141_1172_72 and k141_464_3

22. Glycine-cleavage complex
   Dihydrolipolprotein (gcvH) + NAD+ ⇌ GcvH N6-(lipoyl)lysine + H+ + NADH  (cytosol)
   Genes: k141_388_41 and k141_464_3

Genes: k141_900_32, k141_722_15, k141_113_8, k141_1226_1, k141_464_3, k141_1172_72, k141_388_41, k141_1212_8, k141_580_104, k141_752_4, k141_388_19, k141_1172_329, k141_624_13, k141_1181_13, k141_442_103, k141_1094_5, k141_982_128, k141_784_15, k141_1103_4, k141_946_6, k141_282_8, k141_61_144, k141_722_120, k141_1342_8, k141_254_70, k141_61_274, k141_707_4, k141_815_2, k141_982_284, k141_1172_21, k141_580_34, k141_144_10, k141_1172_48, k141_1172_49